Model Exported from COBRA Toolbox (hongzhonglu/yeast_GEM_multi_omics_analysis): Glutathione metabolism
Organism: Saccharomyces cerevisiae S288C
11 reactions and 19 genes.

1. hydrogen peroxide reductase (thioredoxin)
   H+ + hydrogen peroxide + TRX1 → 2 H2O + TRX1 disulphide  (cytoplasm)
   Genes: (TRX2 [YGR209C] and AHP1 [YLR109W]) or (TRX1 [YLR043C] and AHP1 [YLR109W])
   Note: MetaNetX ID curated (PR #220) | model.S(608,437) curated (PR #222)

2. thioredoxin
   H+ + hydrogen peroxide + TRX1 → 2 H2O + TRX1 disulphide  (cytoplasm)
   Genes: (TRX2 [YGR209C] and DOT5 [YIL010W]) or (DOT5 [YIL010W] and TRX1 [YLR043C])
   Note: MetaNetX ID curated (PR #220) | model.S(607,795) curated (PR #222)

3. thioredoxin reductase (NADPH)
   NADPH + TRX1 disulphide → NADP(+) + TRX1  (cytoplasm)
   Genes: (TRR1 [YDR353W] and TRX2 [YGR209C]) or (TRR1 [YDR353W] and TRX1 [YLR043C]) or TRR1 [YDR353W]
   Note: alternative MetaNetX ID MNXR137353 (PR #220) | model.S(601,796) curated (PR #222)

4. L-cysteinylglycine dipeptidase
   H2O + L-cysteinylglycine ⇌ L-cysteine + L-glycine  (cytoplasm)
   Genes: DUG1 [YFR044C]
   Note: added after new annotation (PR #142)

5. glutathione synthetase
   ATP + L-gamma-glutamyl-L-cysteine + L-glycine → ADP + glutathione + H+ + phosphate  (cytoplasm)
   Genes: GSH2 [YOL049W]

6. glutathione peridoxase
   2 glutathione + hydrogen peroxide → glutathione disulfide + 2 H2O  (cytoplasm)
   Genes: URE2 [YNL229C] or GPX2 [YBR244W] or GRX1 [YCL035C] or GRX2 [YDR513W] or HYR1 [YIR037W] or GPX1 [YKL026C]
   Note: rxnDirection curated (PR #227)

7. glutathione oxidoreductase
   glutathione disulfide + H+ + NADPH → 2 glutathione + NADP(+)  (cytoplasm)
   Genes: (GRX1 [YCL035C] and GLR1 [YPL091W]) or (GRX3 [YDR098C] and GLR1 [YPL091W]) or (GRX2 [YDR513W] and GLR1 [YPL091W]) or (GRX4 [YER174C] and GLR1 [YPL091W])

8. Cys-Gly metallodipeptidase DUG1 (EC 3.4.13.-) (Deficient in utilization of glutathione protein 1) (GSH degradosomal complex subunit DUG1)
   H2O + R-S-Cysteinylglycine ⇌ L-glycine + S-Substituted L-cysteine  (cytoplasm)
   Genes: DUG1 [YFR044C]
   Note: added after new annotation (PR #142)

9. S-adenosylmethioninamine:cadaverine 3-aminopropyltransferase
   S-adenosylmethioninamine + cadaverine → 5'-S-methyl-5'-thioadenosine + H+ + aminopropylcadaverine  (cytoplasm)
   Genes: SPE3 [YPR069C] or SPE4 [YLR146C]
   Note: New rxns from databases curation (PR #304)

10. glutathione oxidoreductase
   glutathione disulfide + H+ + NADPH → 2 glutathione + NADP(+)  (cytoplasm)
   Genes: GRX5 [YPL059W] and GLR1 [YPL091W]

11. glutathione peroxidase, mitochondria
   2 glutathione + hydrogen peroxide → glutathione disulfide + 2 H2O  (cytoplasm)
   Genes: GRX5 [YPL059W]
   Note: rxnDirection curated (PR #227)